Anabaena_sp__90_net_KBase_model (jackmeersman/ComputationalBiologyResearch): genome-scale metabolic model of Anabaena sp. 90
File Anabaena_sp_90.xml in the GitHub repository jackmeersman/ComputationalBiologyResearch.

The model has 1274 reactions, 1383 metabolites and 807 genes. Metabolites by compartment: cytosol_0 1229, extracellular_0 154.
The model file names no subsystems; reactions are grouped by the subsystem or pathway that their identifiers have in BiGG, VMH, KEGG or MetaCyc, so a group may be only a fragment of its pathway.

Subsystems (reactions, genes):
- Reactions with no subsystem: 362, 308
- Transport: 95, 97
- Exchange and demand reactions: 79, 0
- Porphyrin and chlorophyll metabolism: 53, 53
- Purine metabolism: 41, 49
- Pyrimidine metabolism: 39, 37
- Arginine and proline metabolism: 28, 30
- Fatty acid biosynthesis: 27, 38
- Glycolysis / Gluconeogenesis: 19, 30
- Phenylalanine, tyrosine and tryptophan biosynthesis: 18, 24
- Ubiquinone and other terpenoid-quinone biosynthesis: 18, 18
- Glycine, serine and threonine metabolism: 17, 29
- Folate biosynthesis: 16, 17
- Lipopolysaccharide biosynthesis: 16, 7
- Alanine, aspartate and glutamate metabolism: 15, 19
- Amino sugar and nucleotide sugar metabolism: 15, 19
- Histidine metabolism: 14, 16
- Terpenoid backbone biosynthesis: 14, 11
- Pentose phosphate pathway: 14, 18
- Glyoxylate and dicarboxylate metabolism: 13, 12
- Fatty acid elongation: 12, 1
- Cysteine and methionine metabolism: 11, 15
- Starch and sucrose metabolism: 11, 11
- Vitamin B6 metabolism: 11, 8
- Pantothenate and CoA biosynthesis: 11, 11
- Nicotinate and nicotinamide metabolism: 11, 13
- Valine, leucine and isoleucine biosynthesis: 11, 10
- One carbon pool by folate: 10, 6
- Riboflavin metabolism: 9, 6
- Glycerophospholipid metabolism: 8, 7
- Lysine biosynthesis: 8, 8
- Peptidoglycan biosynthesis: 7, 5
- Fructose and mannose metabolism: 7, 9
- Citrate cycle (TCA cycle): 7, 8
- Propanoate metabolism: 7, 4
- Thiamine metabolism: 7, 7
- Pyruvate metabolism: 7, 8
- Glutathione metabolism: 6, 11
- Streptomycin biosynthesis: 6, 12
- Primary bile acid biosynthesis: 6, 8
- beta-Alanine metabolism: 6, 8
- Anthocyanin biosynthesis: 6, 1
- Carbon fixation in photosynthetic organisms: 6, 9
- Phenylalanine metabolism: 6, 6
- Naphthalene degradation: 6, 2
- Carotenoid biosynthesis: 5, 2
- Tryptophan metabolism: 5, 2
- Phenylpropanoid biosynthesis: 5, 2
- Steroid biosynthesis: 5, 3
- Pentose and glucuronate interconversions: 4, 5
- Methane metabolism: 4, 6
- Nitrogen metabolism: 4, 10
- Inositol phosphate metabolism: 4, 2
- Geraniol degradation: 4, 2
- Valine, leucine and isoleucine degradation: 4, 2
- D-Glutamine and D-glutamate metabolism: 4, 5
- Galactose metabolism: 4, 11
- Biotin metabolism: 4, 3
- Tyrosine metabolism: 4, 3
- Flavone and flavonol biosynthesis: 3, 3
- alpha-Linolenic acid metabolism: 3, 1
- Glycerolipid metabolism: 3, 4
- Benzoate degradation: 3, 2
- Drug metabolism - other enzymes: 3, 4
- Limonene and pinene degradation: 2, 1
- superpathway of chorismate metabolism: 2, 4
- Chlorocyclohexane and chlorobenzene degradation: 2, 1
- Ascorbate and aldarate metabolism: 2, 4
- Taurine and hypotaurine metabolism: 2, 3
- Fatty Acid Degradation: 2, 1
- Carbon fixation pathways in prokaryotes: 2, 3
- Ether lipid metabolism: 2, 1
- Polycyclic aromatic hydrocarbon degradation: 2, 1
- Lysine degradation: 2, 1
- Butanoate metabolism: 2, 19
- Lipid A-core biosynthesis (E. coli K-12): 2, 1
- adenosylcobalamin biosynthesis II (aerobic): 2, 3
- aerobic respiration I (cytochrome c): 2, 6
- Zeatin biosynthesis: 2, 1
- long-chain fatty acid activation: 2, 18
- superpathway of purines degradation in plants: 1, 2
- (aminomethyl)phosphonate degradation: 1, 1
- Phosphonate and phosphinate metabolism: 1, 1
- iron reduction and absorption: 1, 1
- pyruvate fermentation to opines: 1, 1
- citrate lyase activation: 1, 1
- catechol degradation to beta-ketoadipate: 1, 1
- superpathway of phospholipid biosynthesis I (bacteria): 1, 2
- Clavulanic acid biosynthesis: 1, 1
- Synthesis and degradation of ketone bodies: 1, 1
- Lipoic acid metabolism: 1, 1
- Isoquinoline alkaloid biosynthesis: 1, 1
- succinoglycan biosynthesis: 1, 3
- Indole alkaloid biosynthesis: 1, 1
- 2-deoxy-D-glucose 6-phosphate degradation: 1, 1
- superoxide radicals degradation: 1, 1
- rubber biosynthesis: 1, 1
- sophoraflavanone G biosynthesis: 1, 1
- erythro-tetrahydrobiopterin biosynthesis I: 1, 1
- formaldehyde oxidation II (glutathione-dependent): 1, 2
- heterolactic fermentation: 1, 1
- superpathway of phospholipid biosynthesis II (plants): 1, 1
- ATP biosynthesis: 1, 6
- Chloroalkane and chloroalkene degradation: 1, 5
- D-Alanine metabolism: 1, 1
- Penicillin and cephalosporin biosynthesis: 1, 2
- Caprolactam degradation: 1, 1
- 4-hydroxyphenylacetate degradation: 1, 1
- vancomycin resistance I: 1, 1
- Toluene degradation: 1, 1
- Sphingolipid metabolism: 1, 1
- Cyanoamino acid metabolism: 1, 1
- ophiobolin F biosynthesis: 1, 1
- Sulfur metabolism: 1, 1
- enterobacterial common antigen biosynthesis: 1, 1
- Fluorobenzoate degradation: 1, 1
- L-lysine biosynthesis V: 1, 1
- Sesquiterpenoid and triterpenoid biosynthesis: 1, 1
- Atrazine degradation: 1, 2
- trehalose biosynthesis I: 1, 1
- arsenic detoxification (mammals): 1, 1
- Aminobenzoate degradation: 1, 4
- superpathway of histidine, purine, and pyrimidine biosynthesis: 1, 1
- sedoheptulose bisphosphate bypass: 1, 1
- L-cysteine degradation III: 1, 1
- superpathway of purine nucleotides de novo biosynthesis II: 1, 1
- pentose phosphate pathway (oxidative branch) I: 1, 1
- 2'-deoxymugineic acid phytosiderophore biosynthesis: 1, 3
- D-arabinose degradation II: 1, 0
- L-leucine degradation I: 1, 0
- L-isoleucine degradation I: 1, 0

Biomass reaction GramNegativeBiomass auto biomass: 0.241799 L-Isoleucine + 0.427934 L-Alanine + 0.184355 L-Proline + 0.00309647 Pyridoxal phosphate + 0.00309647 Sulfate + 0.200831 L-Aspartate + 0.00309647 Fe2+ + 0.00309647 Mn2+ + 0.200831 L-Asparagine + 0.0472019 L-Tryptophan + 0.00309647 Spermidine + 0.285438 L-Lysine + 0.352233 L-Valine + 0.00309647 Zn2+ + 0.00309647 GSH + 0.00309647 Cu2+ + 0.219088 L-Glutamine + 0.0250106 Bactoprenyl diphosphate + 0.010648 Isoheptadecanoylcardiolipin (B. subtilis) + 0.00309647 FAD + RNA transcription + 0.00309647 Cl- + 0.0841036 CTP + 0.00309647 K+ + 40.1102 ATP + 0.00309647 NAD + 0.00309647 Ubiquinone-8 + 0.010648 Stearoylcardiolipin (B. subtilis) + 35.5403 H2O + 0.0908319 UTP + 0.010648 Phosphatidylglycerol dioctadecanoyl + 0.00309647 10-Formyltetrahydrofolate + 0.00309647 TPP + 0.00309647 ACP + 0.0250106 core oligosaccharide lipid A + 0.010648 Diisoheptadecanoylphosphatidylglycerol + 0.127801 L-Methionine + 0.375389 L-Leucine + 0.0761465 L-Cysteine + 0.219088 L-Glutamate + 0.010648 Dianteisoheptadecanoylphosphatidylethanolamine + 0.00309647 Riboflavin + 0.0250106 Peptidoglycan polymer (n subunits) + 0.120677 L-Tyrosine + 0.00309647 Menaquinone 8 + 0.00309647 Siroheme + 0.00309647 S-Adenosyl-L-methionine + 0.0792636 L-Histidine + 0.50987 Glycine + 0.00309647 Heme + 0.211073 L-Threonine + 0.010648 Diisoheptadecanoylphosphatidylethanolamine + 0.00309647 2-Demethylmenaquinone 8 + 0.010648 Dianteisoheptadecanoylphosphatidylglycerol + 0.00309647 Putrescine + 0.00309647 Co2+ + 0.010648 phosphatidylethanolamine dioctadecanoyl + 0.135407 GTP + 0.00309647 CoA + 0.246697 L-Arginine + 0.0198371 TTP + DNA replication + 0.010648 Anteisoheptadecanoylcardiolipin (B. subtilis) + 0.00309647 5-Methyltetrahydrofolate + Protein biosynthesis + 0.0122081 dCTP + 0.00309647 fe3 + 0.154519 L-Phenylalanine + 0.00309647 Ca2+ + 0.00309647 Tetrahydrofolate + 0.00309647 Calomide + 0.00309647 NADP + 0.179456 L-Serine + 0.0198371 dATP + 0.00309647 Mg + 0.0122081 dGTP => 39.9969 Phosphate + 0.00309647 Cobinamide + 40 ADP + 40 H+ + Biomass + 0.0250106 Peptidoglycan polymer (n-1 subunits) + 0.484609 PPi + 0.00309647 apo-ACP + 0.00309647 Dimethylbenzimidazole